SLIME pseudo reaction in an organism or community that the file does not name (part 2 of 2)
Subsystem of Model Exported from COBRA Toolbox (emilpaulitz/PCM), a genome-scale metabolic model of an organism or community that the file does not name. It holds 210 reactions.

reaction | equation | compartment | EC | gene rule | PMID
SLIMEr_1394: SLIME reaction | [GL0301] TG(18:1(9Z)/18:2(9Z,12Z)/18:0) [plastoglobuli] → FA 18:0 chain [chloroplast] + FA 18:1(9Z) chain [chloroplast] + FA 18:2(9Z,12Z) chain [chloroplast] + TG backbone [chloroplast] | several | - | - | -
SLIMEr_1402: SLIME reaction | [GL0301] TG(18:2(9Z,12Z)/18:2(9Z,12Z)/18:0) [plastoglobuli] → FA 18:0 chain [chloroplast] + 2 FA 18:2(9Z,12Z) chain [chloroplast] + TG backbone [chloroplast] | several | - | - | -
SLIMEr_1404: SLIME reaction | [GL0301] TG(18:1(9Z)/18:2(9Z,12Z)/18:1(9Z)) [plastoglobuli] → 2 FA 18:1(9Z) chain [chloroplast] + FA 18:2(9Z,12Z) chain [chloroplast] + TG backbone [chloroplast] | several | - | - | -
SLIMEr_1409: SLIME reaction | [GL0301] TG(18:2(9Z,12Z)/18:3(9Z,12Z,15Z)/18:0) [plastoglobuli] → FA 18:0 chain [chloroplast] + FA 18:2(9Z,12Z) chain [chloroplast] + FA 18:3(9Z,12Z,15Z) chain [chloroplast] + TG backbone [chloroplast] | several | - | - | -
SLIMEr_1411: SLIME reaction | [GL0301] TG(18:1(9Z)_18:2(9Z,12Z)_18:2(9Z,12Z)) [plastoglobuli] → FA 18:1(9Z) chain [chloroplast] + 2 FA 18:2(9Z,12Z) chain [chloroplast] + TG backbone [chloroplast] | several | - | - | -
SLIMEr_1415: SLIME reaction | [GL0301] TG(18:3(9Z,12Z,15Z)/18:3(9Z,12Z,15Z)/18:0) [plastoglobuli] → FA 18:0 chain [chloroplast] + 2 FA 18:3(9Z,12Z,15Z) chain [chloroplast] + TG backbone [chloroplast] | several | - | - | -
SLIMEr_1417: SLIME reaction | [GL0301] TG(18:1(9Z)_18:2(9Z,12Z)_18:3(9Z,12Z,15Z)) [plastoglobuli] → FA 18:1(9Z) chain [chloroplast] + FA 18:2(9Z,12Z) chain [chloroplast] + FA 18:3(9Z,12Z,15Z) chain [chloroplast] + TG backbone [chloroplast] | several | - | - | -
SLIMEr_1419: SLIME reaction | [GL0301] TG(18:2(9Z,12Z)/18:2(9Z,12Z)/18:2(9Z,12Z)) [plastoglobuli] → 3 FA 18:2(9Z,12Z) chain [chloroplast] + TG backbone [chloroplast] | several | - | - | -
SLIMEr_1421: SLIME reaction | [GL0301] TG(18:3(9Z,12Z,15Z)/18:3(9Z,12Z,15Z)/18:1(9Z)) [plastoglobuli] → FA 18:1(9Z) chain [chloroplast] + 2 FA 18:3(9Z,12Z,15Z) chain [chloroplast] + TG backbone [chloroplast] | several | - | - | -
SLIMEr_1423: SLIME reaction | [GL0301] TG(18:2(9Z,12Z)_18:2(9Z,12Z)_18:3(9Z,12Z,15Z)) [plastoglobuli] → 2 FA 18:2(9Z,12Z) chain [chloroplast] + FA 18:3(9Z,12Z,15Z) chain [chloroplast] + TG backbone [chloroplast] | several | - | - | -
SLIMEr_1425: SLIME reaction | [GL0301] TG(18:2(9Z,12Z)_18:3(9Z,12Z,15Z)_18:3(9Z,12Z,15Z)) [plastoglobuli] → FA 18:2(9Z,12Z) chain [chloroplast] + 2 FA 18:3(9Z,12Z,15Z) chain [chloroplast] + TG backbone [chloroplast] | several | - | - | -
SLIMEr_1427: SLIME reaction | [GL0301] TG(18:3(9Z,12Z,15Z)/18:3(9Z,12Z,15Z)/18:3(9Z,12Z,15Z)) [plastoglobuli] → 3 FA 18:3(9Z,12Z,15Z) chain [chloroplast] + TG backbone [chloroplast] | several | - | - | -
SLIMEr_145: SLIME reaction | [GP1301] CDP-DG(18:1(9Z)/16:0), prokaryotic [chloroplastMembrane] → FA 16:0 chain [chloroplast] + FA 18:1(9Z) chain [chloroplast] + CDP-DG C34 backbone [chloroplast] | several | - | - | -
SLIMEr_1628: SLIME reaction | [FA0101] FA 16:1(7Z) [chloroplastMembrane] → FA 16:1(7Z) chain [chloroplast] + fatty acid backbone [chloroplast] | several | - | - | -
SLIMEr_1629: SLIME reaction | [FA0101] FA 16:2(7Z,10Z) [chloroplastMembrane] → FA 16:2(7Z,10Z) chain [chloroplast] + fatty acid backbone [chloroplast] | several | - | - | -
SLIMEr_1630: SLIME reaction | [FA0101] FA 16:3(7Z,10Z,13Z) [chloroplastMembrane] → FA 16:3(7Z,10Z,13Z) chain [chloroplast] + fatty acid backbone [chloroplast] | several | - | - | -
SLIMEr_1631: SLIME reaction | [FA0101] FA 18:2(9Z,12Z) [chloroplastMembrane] → FA 18:2(9Z,12Z) chain [chloroplast] + fatty acid backbone [chloroplast] | several | - | - | -
SLIMEr_1632: SLIME reaction | [FA0101] FA 18:3(9Z,12Z,15Z) [chloroplastMembrane] → FA 18:3(9Z,12Z,15Z) chain [chloroplast] + fatty acid backbone [chloroplast] | several | - | - | -
SLIMEr_1633: SLIME reaction | [GP1001] PA(18:1(9Z)/16:0), prokaryotic [chloroplastMembrane] → FA 16:0 chain [chloroplast] + FA 18:1(9Z) chain [chloroplast] + PA backbone [chloroplast] | several | - | - | -
SLIMEr_870: SLIME reaction | PA backbone + PA backbone + PA backbone → PA backbone | chloroplast | - | - | -
SLIMEr_1634: SLIME reaction | [GP1001] PA(16:0/18:2(9Z,12Z)), eukaryotic [chloroplastMembrane] → FA 16:0 chain [chloroplast] + FA 18:2(9Z,12Z) chain [chloroplast] + PA backbone [chloroplast] | several | - | - | -
SLIMEr_1635: SLIME reaction | [GP0101] PC(16:0/18:2(9Z,12Z)) [outerChloroplastEnvelopeMembrane] → FA 16:0 chain [chloroplast] + FA 18:2(9Z,12Z) chain [chloroplast] + PC backbone [chloroplast] | several | - | - | -
SLIMEr_908: SLIME reaction | PC backbone + PC backbone → PC backbone | chloroplast | - | - | -
SLIMEr_1636: SLIME reaction | [GP0101] PC(18:1(9Z)_18:2(9Z,12Z)) [outerChloroplastEnvelopeMembrane] → FA 18:1(9Z) chain [chloroplast] + FA 18:2(9Z,12Z) chain [chloroplast] + PC backbone [chloroplast] | several | - | - | -
SLIMEr_1637: SLIME reaction | [GP0101] PC(18:2(9Z,12Z)/18:2(9Z,12Z)) [outerChloroplastEnvelopeMembrane] → 2 FA 18:2(9Z,12Z) chain [chloroplast] + PC backbone [chloroplast] | several | - | - | -
SLIMEr_269: SLIME reaction | [PR010401] Chlorophyll_a → Chlorophyll backbone + Chlorophyll-a chain + Phytyl chain | chloroplast | - | - | -
SLIMEr_270: SLIME reaction | [PR010401] Chlorophyll_b → Chlorophyll backbone + Chlorophyll-b chain + Phytyl chain | chloroplast | - | - | -
SLIMEr_331: SLIME reaction | [GL0201] DG(16:0/16:0) [chloroplastMembrane] → 2 FA 16:0 chain [chloroplast] + DG backbone [chloroplast] | several | - | - | -
SLIMEr_411: SLIME reaction | DG backbone + DG backbone + DG backbone → DG backbone | chloroplast | - | - | -
SLIMEr_332: SLIME reaction | [GL0201] DG(16:1(7Z)_16:0) [chloroplastMembrane] → FA 16:0 chain [chloroplast] + FA 16:1(7Z) chain [chloroplast] + DG backbone [chloroplast] | several | - | - | -
SLIMEr_333: SLIME reaction | [GL0201] DG(16:1(7Z)/16:1(7Z)) [chloroplastMembrane] → 2 FA 16:1(7Z) chain [chloroplast] + DG backbone [chloroplast] | several | - | - | -
SLIMEr_334: SLIME reaction | [GL0201] DG(16:1(7Z)_16:2(7Z,10Z)) [chloroplastMembrane] → FA 16:1(7Z) chain [chloroplast] + FA 16:2(7Z,10Z) chain [chloroplast] + DG backbone [chloroplast] | several | - | - | -
SLIMEr_335: SLIME reaction | [GL0201] DG(16:2(7Z,10Z)/16:2(7Z,10Z)) [chloroplastMembrane] → 2 FA 16:2(7Z,10Z) chain [chloroplast] + DG backbone [chloroplast] | several | - | - | -
SLIMEr_336: SLIME reaction | [GL0201] DG(16:2(7Z,10Z)/16:3(7Z,10Z,13Z)) [chloroplastMembrane] → FA 16:2(7Z,10Z) chain [chloroplast] + FA 16:3(7Z,10Z,13Z) chain [chloroplast] + DG backbone [chloroplast] | several | - | - | -
SLIMEr_345: SLIME reaction | [GL0201] DG(18:1(9Z)_18:2(9Z,12Z)) [chloroplastMembrane] → FA 18:1(9Z) chain [chloroplast] + FA 18:2(9Z,12Z) chain [chloroplast] + DG backbone [chloroplast] | several | - | - | -
SLIMEr_348: SLIME reaction | [GL0201] DG(18:2(9Z,12Z)/18:2(9Z,12Z)) [chloroplastMembrane] → 2 FA 18:2(9Z,12Z) chain [chloroplast] + DG backbone [chloroplast] | several | - | - | -
SLIMEr_350: SLIME reaction | [GL0201] DG(18:2(9Z,12Z)_18:3(9Z,12Z,15Z)) [chloroplastMembrane] → FA 18:2(9Z,12Z) chain [chloroplast] + FA 18:3(9Z,12Z,15Z) chain [chloroplast] + DG backbone [chloroplast] | several | - | - | -
SLIMEr_352: SLIME reaction | [GL0201] DG(18:3(9Z,12Z,15Z)/18:3(9Z,12Z,15Z)) [chloroplastMembrane] → 2 FA 18:3(9Z,12Z,15Z) chain [chloroplast] + DG backbone [chloroplast] | several | - | - | -
SLIMEr_399: SLIME reaction | [GL0201] DG(16:0/18:2(9Z,12Z)), eukaryotic [chloroplastMembrane] → FA 16:0 chain [chloroplast] + FA 18:2(9Z,12Z) chain [chloroplast] + DG backbone [chloroplast] | several | - | - | -
SLIMEr_401: SLIME reaction | [GL0201] DG(16:0/18:3(9Z,12Z,15Z)), eukaryotic [chloroplastMembrane] → FA 16:0 chain [chloroplast] + FA 18:3(9Z,12Z,15Z) chain [chloroplast] + DG backbone [chloroplast] | several | - | - | -
SLIMEr_403: SLIME reaction | [GL0201] DG(18:1(9Z)/16:0), prokaryotic [chloroplastMembrane] → FA 16:0 chain [chloroplast] + FA 18:1(9Z) chain [chloroplast] + DG backbone [chloroplast] | several | - | - | -
SLIMEr_404: SLIME reaction | [GL0201] DG(18:1(9Z)/16:1(7Z)), prokaryotic [chloroplastMembrane] → FA 16:1(7Z) chain [chloroplast] + FA 18:1(9Z) chain [chloroplast] + DG backbone [chloroplast] | several | - | - | -
SLIMEr_405: SLIME reaction | [GL0201] DG(18:1(9Z)/16:2(7Z,10Z)), prokaryotic [chloroplastMembrane] → FA 16:2(7Z,10Z) chain [chloroplast] + FA 18:1(9Z) chain [chloroplast] + DG backbone [chloroplast] | several | - | - | -
SLIMEr_406: SLIME reaction | [GL0201] DG(18:2(9Z,12Z)/16:1(7Z)), prokaryotic [chloroplastMembrane] → FA 16:1(7Z) chain [chloroplast] + FA 18:2(9Z,12Z) chain [chloroplast] + DG backbone [chloroplast] | several | - | - | -
SLIMEr_407: SLIME reaction | [GL0201] DG(18:2(9Z,12Z)/16:2(7Z,10Z)), prokaryotic [chloroplastMembrane] → FA 16:2(7Z,10Z) chain [chloroplast] + FA 18:2(9Z,12Z) chain [chloroplast] + DG backbone [chloroplast] | several | - | - | -
SLIMEr_408: SLIME reaction | [GL0201] DG(18:2(9Z,12Z)/16:3(7Z,10Z,13Z)), prokaryotic [chloroplastMembrane] → FA 16:3(7Z,10Z,13Z) chain [chloroplast] + FA 18:2(9Z,12Z) chain [chloroplast] + DG backbone [chloroplast] | several | - | - | -
SLIMEr_409: SLIME reaction | [GL0201] DG(18:3(9Z,12Z,15Z)/16:2(7Z,10Z)), prokaryotic [chloroplastMembrane] → FA 16:2(7Z,10Z) chain [chloroplast] + FA 18:3(9Z,12Z,15Z) chain [chloroplast] + DG backbone [chloroplast] | several | - | - | -
SLIMEr_410: SLIME reaction | [GL0201] DG(18:3(9Z,12Z,15Z)/16:3(7Z,10Z,13Z)), prokaryotic [chloroplastMembrane] → FA 16:3(7Z,10Z,13Z) chain [chloroplast] + FA 18:3(9Z,12Z,15Z) chain [chloroplast] + DG backbone [chloroplast] | several | - | - | -
SLIMEr_412: SLIME reaction | [GL0501] DGDG(16:0/16:0) [chloroplastMembrane] → 2 FA 16:0 chain [chloroplast] + DGDG C32 backbone [chloroplast] | several | - | - | -
SLIMEr_456: SLIME reaction | DGDG C32 backbone + DGDG C34 backbone + DGDG C36 backbone → DGDG backbone | chloroplast | - | - | -
SLIMEr_414: SLIME reaction | [GL0501] DGDG(16:0_16:1(7Z)) [chloroplastMembrane] → FA 16:0 chain [chloroplast] + FA 16:1(7Z) chain [chloroplast] + DGDG C32 backbone [chloroplast] | several | - | - | -
SLIMEr_416: SLIME reaction | [GL0501] DGDG(16:1(7Z)/16:1(7Z)) [chloroplastMembrane] → 2 FA 16:1(7Z) chain [chloroplast] + DGDG C32 backbone [chloroplast] | several | - | - | -
SLIMEr_418: SLIME reaction | [GL0501] DGDG(16:1(7Z)_16:2(7Z,10Z)) [chloroplastMembrane] → FA 16:1(7Z) chain [chloroplast] + FA 16:2(7Z,10Z) chain [chloroplast] + DGDG C32 backbone [chloroplast] | several | - | - | -
SLIMEr_420: SLIME reaction | [GL0501] DGDG(16:2(7Z,10Z)/16:2(7Z,10Z)) [chloroplastMembrane] → 2 FA 16:2(7Z,10Z) chain [chloroplast] + DGDG C32 backbone [chloroplast] | several | - | - | -
SLIMEr_422: SLIME reaction | [GL0501] DGDG(16:2(7Z,10Z)/16:3(7Z,10Z,13Z)) [chloroplastMembrane] → FA 16:2(7Z,10Z) chain [chloroplast] + FA 16:3(7Z,10Z,13Z) chain [chloroplast] + DGDG C32 backbone [chloroplast] | several | - | - | -
SLIMEr_424: SLIME reaction | [GL0501] DGDG(18:1(9Z)_18:2(9Z,12Z)) [chloroplastMembrane] → FA 18:1(9Z) chain [chloroplast] + FA 18:2(9Z,12Z) chain [chloroplast] + DGDG C36 backbone [chloroplast] | several | - | - | -
SLIMEr_426: SLIME reaction | [GL0501] DGDG(18:2(9Z,12Z)/18:2(9Z,12Z)) [chloroplastMembrane] → 2 FA 18:2(9Z,12Z) chain [chloroplast] + DGDG C36 backbone [chloroplast] | several | - | - | -
SLIMEr_428: SLIME reaction | [GL0501] DGDG(18:2(9Z,12Z)_18:3(9Z,12Z,15Z)) [chloroplastMembrane] → FA 18:2(9Z,12Z) chain [chloroplast] + FA 18:3(9Z,12Z,15Z) chain [chloroplast] + DGDG C36 backbone [chloroplast] | several | - | - | -
SLIMEr_430: SLIME reaction | [GL0501] DGDG(18:3(9Z,12Z,15Z)/18:3(9Z,12Z,15Z)) [chloroplastMembrane] → 2 FA 18:3(9Z,12Z,15Z) chain [chloroplast] + DGDG C36 backbone [chloroplast] | several | - | - | -
SLIMEr_432: SLIME reaction | [GL0501] DGDG(16:0/18:2(9Z,12Z)), eukaryotic [chloroplastMembrane] → FA 16:0 chain [chloroplast] + FA 18:2(9Z,12Z) chain [chloroplast] + DGDG C34 backbone [chloroplast] | several | - | - | -
SLIMEr_434: SLIME reaction | [GL0501] DGDG(16:0/18:3(9Z,12Z,15Z)), eukaryotic [chloroplastMembrane] → FA 16:0 chain [chloroplast] + FA 18:3(9Z,12Z,15Z) chain [chloroplast] + DGDG C34 backbone [chloroplast] | several | - | - | -
SLIMEr_436: SLIME reaction | [GL0501] DGDG(18:1(9Z)/16:0), prokaryotic [chloroplastMembrane] → FA 16:0 chain [chloroplast] + FA 18:1(9Z) chain [chloroplast] + DGDG C34 backbone [chloroplast] | several | - | - | -
SLIMEr_438: SLIME reaction | [GL0501] DGDG(18:1(9Z)/16:1(7Z)), prokaryotic [chloroplastMembrane] → FA 16:1(7Z) chain [chloroplast] + FA 18:1(9Z) chain [chloroplast] + DGDG C34 backbone [chloroplast] | several | - | - | -
SLIMEr_440: SLIME reaction | [GL0501] DGDG(18:2(9Z,12Z)/16:0), prokaryotic [chloroplastMembrane] → FA 16:0 chain [chloroplast] + FA 18:2(9Z,12Z) chain [chloroplast] + DGDG C34 backbone [chloroplast] | several | - | - | -
SLIMEr_442: SLIME reaction | [GL0501] DGDG(18:2(9Z,12Z)/16:1(7Z)), prokaryotic [chloroplastMembrane] → FA 16:1(7Z) chain [chloroplast] + FA 18:2(9Z,12Z) chain [chloroplast] + DGDG C34 backbone [chloroplast] | several | - | - | -
SLIMEr_444: SLIME reaction | [GL0501] DGDG(18:1(9Z)/16:2(7Z,10Z)), prokaryotic [chloroplastMembrane] → FA 16:2(7Z,10Z) chain [chloroplast] + FA 18:1(9Z) chain [chloroplast] + DGDG C34 backbone [chloroplast] | several | - | - | -
SLIMEr_446: SLIME reaction | [GL0501] DGDG(18:3(9Z,12Z,15Z)/16:0), prokaryotic [chloroplastMembrane] → FA 16:0 chain [chloroplast] + FA 18:3(9Z,12Z,15Z) chain [chloroplast] + DGDG C34 backbone [chloroplast] | several | - | - | -
SLIMEr_448: SLIME reaction | [GL0501] DGDG(18:2(9Z,12Z)/16:2(7Z,10Z)), prokaryotic [chloroplastMembrane] → FA 16:2(7Z,10Z) chain [chloroplast] + FA 18:2(9Z,12Z) chain [chloroplast] + DGDG C34 backbone [chloroplast] | several | - | - | -
SLIMEr_450: SLIME reaction | [GL0501] DGDG(18:2(9Z,12Z)/16:3(7Z,10Z,13Z)), prokaryotic [chloroplastMembrane] → FA 16:3(7Z,10Z,13Z) chain [chloroplast] + FA 18:2(9Z,12Z) chain [chloroplast] + DGDG C34 backbone [chloroplast] | several | - | - | -
SLIMEr_452: SLIME reaction | [GL0501] DGDG(18:3(9Z,12Z,15Z)/16:2(7Z,10Z)), prokaryotic [chloroplastMembrane] → FA 16:2(7Z,10Z) chain [chloroplast] + FA 18:3(9Z,12Z,15Z) chain [chloroplast] + DGDG C34 backbone [chloroplast] | several | - | - | -
SLIMEr_454: SLIME reaction | [GL0501] DGDG(18:3(9Z,12Z,15Z)/16:3(7Z,10Z,13Z)), prokaryotic [chloroplastMembrane] → FA 16:3(7Z,10Z,13Z) chain [chloroplast] + FA 18:3(9Z,12Z,15Z) chain [chloroplast] + DGDG C34 backbone [chloroplast] | several | - | - | -
SLIMEr_52: SLIME reaction | [FA0101] FA 16:0 [outerChloroplastEnvelopeMembrane] → FA 16:0 chain [chloroplast] + fatty acid backbone [chloroplast] | several | - | - | -
SLIMEr_56: SLIME reaction | [FA0101] FA 18:0 [outerChloroplastEnvelopeMembrane] → FA 18:0 chain [chloroplast] + fatty acid backbone [chloroplast] | several | - | - | -
SLIMEr_59: SLIME reaction | [FA0101] FA 18:1(9Z) [outerChloroplastEnvelopeMembrane] → FA 18:1(9Z) chain [chloroplast] + fatty acid backbone [chloroplast] | several | - | - | -
SLIMEr_690: SLIME reaction | [GP1005] LPA(16:0/0:0) [chloroplastMembrane] → FA 16:0 chain [chloroplast] + LPA backbone [chloroplast] | several | - | - | -
SLIMEr_704: SLIME reaction | [GP1005] LPA(18:1(9Z)/0:0), prokaryotic [chloroplastMembrane] → FA 18:1(9Z) chain [chloroplast] + LPA backbone [chloroplast] | several | - | - | -
SLIMEr_770: SLIME reaction | [GL0501] MGDG(16:0/16:0) [chloroplastMembrane] → 2 FA 16:0 chain [chloroplast] + MGDG C32 backbone [chloroplast] | several | - | - | -
SLIMEr_798: SLIME reaction | MGDG C32 backbone + MGDG C34 backbone + MGDG C36 backbone → MGDG backbone | chloroplast | - | - | -
SLIMEr_771: SLIME reaction | [GL0501] MGDG(16:0/16:1(7Z)) [chloroplastMembrane] → FA 16:0 chain [chloroplast] + FA 16:1(7Z) chain [chloroplast] + MGDG C32 backbone [chloroplast] | several | - | - | -
SLIMEr_772: SLIME reaction | [GL0501] MGDG(16:1(7Z)/16:1(7Z)) [chloroplastMembrane] → 2 FA 16:1(7Z) chain [chloroplast] + MGDG C32 backbone [chloroplast] | several | - | - | -
SLIMEr_773: SLIME reaction | [GL0501] MGDG(16:0/16:2(7Z,10Z)) [chloroplastMembrane] → FA 16:0 chain [chloroplast] + FA 16:2(7Z,10Z) chain [chloroplast] + MGDG C32 backbone [chloroplast] | several | - | - | -
SLIMEr_774: SLIME reaction | [GL0501] MGDG(16:1(7Z)/16:2(7Z,10Z)) [chloroplastMembrane] → FA 16:1(7Z) chain [chloroplast] + FA 16:2(7Z,10Z) chain [chloroplast] + MGDG C32 backbone [chloroplast] | several | - | - | -
SLIMEr_775: SLIME reaction | [GL0501] MGDG(16:0/16:3(7Z,10Z,13Z)) [chloroplastMembrane] → FA 16:0 chain [chloroplast] + FA 16:3(7Z,10Z,13Z) chain [chloroplast] + MGDG C32 backbone [chloroplast] | several | - | - | -
SLIMEr_776: SLIME reaction | [GL0501] MGDG(16:2(7Z,10Z)/16:2(7Z,10Z)) [chloroplastMembrane] → 2 FA 16:2(7Z,10Z) chain [chloroplast] + MGDG C32 backbone [chloroplast] | several | - | - | -
SLIMEr_777: SLIME reaction | [GL0501] MGDG(16:2(7Z,10Z)/16:3(7Z,10Z,13Z)) [chloroplastMembrane] → FA 16:2(7Z,10Z) chain [chloroplast] + FA 16:3(7Z,10Z,13Z) chain [chloroplast] + MGDG C32 backbone [chloroplast] | several | - | - | -
SLIMEr_778: SLIME reaction | [GL0501] MGDG(18:0/18:2(9Z,12Z)) [chloroplastMembrane] → FA 18:0 chain [chloroplast] + FA 18:2(9Z,12Z) chain [chloroplast] + MGDG C36 backbone [chloroplast] | several | - | - | -
SLIMEr_779: SLIME reaction | [GL0501] MGDG(18:0/18:3(9Z,12Z,15Z)) [chloroplastMembrane] → FA 18:0 chain [chloroplast] + FA 18:3(9Z,12Z,15Z) chain [chloroplast] + MGDG C36 backbone [chloroplast] | several | - | - | -
SLIMEr_780: SLIME reaction | [GL0501] MGDG(18:1(9Z)/18:2(9Z,12Z)) [chloroplastMembrane] → FA 18:1(9Z) chain [chloroplast] + FA 18:2(9Z,12Z) chain [chloroplast] + MGDG C36 backbone [chloroplast] | several | - | - | -
SLIMEr_781: SLIME reaction | [GL0501] MGDG(18:1(9Z)/18:3(9Z,12Z,15Z)) [chloroplastMembrane] → FA 18:1(9Z) chain [chloroplast] + FA 18:3(9Z,12Z,15Z) chain [chloroplast] + MGDG C36 backbone [chloroplast] | several | - | - | -
SLIMEr_782: SLIME reaction | [GL0501] MGDG(18:2(9Z,12Z)/18:2(9Z,12Z)) [chloroplastMembrane] → 2 FA 18:2(9Z,12Z) chain [chloroplast] + MGDG C36 backbone [chloroplast] | several | - | - | -
SLIMEr_783: SLIME reaction | [GL0501] MGDG(18:2(9Z,12Z)_18:3(9Z,12Z,15Z)) [chloroplastMembrane] → FA 18:2(9Z,12Z) chain [chloroplast] + FA 18:3(9Z,12Z,15Z) chain [chloroplast] + MGDG C36 backbone [chloroplast] | several | - | - | -
SLIMEr_784: SLIME reaction | [GL0501] MGDG(18:3(9Z,12Z,15Z)/18:3(9Z,12Z,15Z)) [chloroplastMembrane] → 2 FA 18:3(9Z,12Z,15Z) chain [chloroplast] + MGDG C36 backbone [chloroplast] | several | - | - | -
SLIMEr_785: SLIME reaction | [GL0501] MGDG(16:0/18:2(9Z,12Z)), eukaryotic [chloroplastMembrane] → FA 16:0 chain [chloroplast] + FA 18:2(9Z,12Z) chain [chloroplast] + MGDG C34 backbone [chloroplast] | several | - | - | -
SLIMEr_786: SLIME reaction | [GL0501] MGDG(16:0/18:3(9Z,12Z,15Z)), eukaryotic [chloroplastMembrane] → FA 16:0 chain [chloroplast] + FA 18:3(9Z,12Z,15Z) chain [chloroplast] + MGDG C34 backbone [chloroplast] | several | - | - | -
SLIMEr_787: SLIME reaction | [GL0501] MGDG(18:1(9Z)/16:0), prokaryotic [chloroplastMembrane] → FA 16:0 chain [chloroplast] + FA 18:1(9Z) chain [chloroplast] + MGDG C34 backbone [chloroplast] | several | - | - | -
SLIMEr_788: SLIME reaction | [GL0501] MGDG(18:1(9Z)/16:1(7Z)), prokaryotic [chloroplastMembrane] → FA 16:1(7Z) chain [chloroplast] + FA 18:1(9Z) chain [chloroplast] + MGDG C34 backbone [chloroplast] | several | - | - | -
SLIMEr_789: SLIME reaction | [GL0501] MGDG(18:0/16:2(7Z,10Z)), prokaryotic [chloroplastMembrane] → FA 16:2(7Z,10Z) chain [chloroplast] + FA 18:0 chain [chloroplast] + MGDG C34 backbone [chloroplast] | several | - | - | -
SLIMEr_790: SLIME reaction | [GL0501] MGDG(18:2(9Z,12Z)/16:1(7Z)), prokaryotic [chloroplastMembrane] → FA 16:1(7Z) chain [chloroplast] + FA 18:2(9Z,12Z) chain [chloroplast] + MGDG C34 backbone [chloroplast] | several | - | - | -
SLIMEr_791: SLIME reaction | [GL0501] MGDG(18:1(9Z)/16:2(7Z,10Z)), prokaryotic [chloroplastMembrane] → FA 16:2(7Z,10Z) chain [chloroplast] + FA 18:1(9Z) chain [chloroplast] + MGDG C34 backbone [chloroplast] | several | - | - | -
SLIMEr_792: SLIME reaction | [GL0501] MGDG(18:0/16:3(7Z,10Z,13Z)), prokaryotic [chloroplastMembrane] → FA 16:3(7Z,10Z,13Z) chain [chloroplast] + FA 18:0 chain [chloroplast] + MGDG C34 backbone [chloroplast] | several | - | - | -
SLIMEr_793: SLIME reaction | [GL0501] MGDG(18:2(9Z,12Z)/16:2(7Z,10Z)), prokaryotic [chloroplastMembrane] → FA 16:2(7Z,10Z) chain [chloroplast] + FA 18:2(9Z,12Z) chain [chloroplast] + MGDG C34 backbone [chloroplast] | several | - | - | -
SLIMEr_794: SLIME reaction | [GL0501] MGDG(18:1(9Z)/16:3(7Z,10Z,13Z)), prokaryotic [chloroplastMembrane] → FA 16:3(7Z,10Z,13Z) chain [chloroplast] + FA 18:1(9Z) chain [chloroplast] + MGDG C34 backbone [chloroplast] | several | - | - | -
SLIMEr_795: SLIME reaction | [GL0501] MGDG(18:2(9Z,12Z)/16:3(7Z,10Z,13Z)), prokaryotic [chloroplastMembrane] → FA 16:3(7Z,10Z,13Z) chain [chloroplast] + FA 18:2(9Z,12Z) chain [chloroplast] + MGDG C34 backbone [chloroplast] | several | - | - | -
SLIMEr_796: SLIME reaction | [GL0501] MGDG(18:3(9Z,12Z,15Z)/16:2(7Z,10Z)), prokaryotic [chloroplastMembrane] → FA 16:2(7Z,10Z) chain [chloroplast] + FA 18:3(9Z,12Z,15Z) chain [chloroplast] + MGDG C34 backbone [chloroplast] | several | - | - | -
SLIMEr_797: SLIME reaction | [GL0501] MGDG(18:3(9Z,12Z,15Z)/16:3(7Z,10Z,13Z)), prokaryotic [chloroplastMembrane] → FA 16:3(7Z,10Z,13Z) chain [chloroplast] + FA 18:3(9Z,12Z,15Z) chain [chloroplast] + MGDG C34 backbone [chloroplast] | several | - | - | -
SLIMEr_799: SLIME reaction | [GL0401] MGMG(0:0/16:2(7Z,10Z)) → FA 16:2(7Z,10Z) chain + MGMG backbone | chloroplast | - | - | -
SLIMEr_800: SLIME reaction | [GL0401] MGMG(0:0/16:3(7Z,10Z,13Z)) → FA 16:3(7Z,10Z,13Z) chain + MGMG backbone | chloroplast | - | - | -
SLIMEr_801: SLIME reaction | [GL0401] MGMG(0:0/18:2(9Z,12Z)) → FA 18:2(9Z,12Z) chain + MGMG backbone | chloroplast | - | - | -
SLIMEr_802: SLIME reaction | [GL0401] MGMG(0:0/18:3(9Z,12Z,15Z)) → FA 18:3(9Z,12Z,15Z) chain + MGMG backbone | chloroplast | - | - | -
SLIMEr_806: SLIME reaction | [GP1001] PA(16:0/16:0) [chloroplastMembrane] → 2 FA 16:0 chain [chloroplast] + PA backbone [chloroplast] | several | - | - | -
SLIMEr_821: SLIME reaction | [GP1001] PA(18:1(9Z)_18:2(9Z,12Z)) [chloroplastMembrane] → FA 18:1(9Z) chain [chloroplast] + FA 18:2(9Z,12Z) chain [chloroplast] + PA backbone [chloroplast] | several | - | - | -
SLIMEr_824: SLIME reaction | [GP1001] PA(18:2(9Z,12Z)/18:2(9Z,12Z)) [chloroplastMembrane] → 2 FA 18:2(9Z,12Z) chain [chloroplast] + PA backbone [chloroplast] | several | - | - | -